AGORA2 Streptococcus agalactiae BSU133: Drug metabolism
Organism: Streptococcus agalactiae BSU133
174 reactions and 3 genes.

1. 1-hydroxy S-ibuprofen beta-glucuronidase (1HIBUP_S_GLCAASE)
   1-hydroxy S-ibuprofen-glucuronide + H2O => 1-hydroxy S-ibuprofen + D-glucuronate + H+  (cytosol)
   Genes: 1105233.3.1452_56.peg

2. 1-OH-midazolam-glucuronide beta-glucuronidase (1HMDGLUC_GLCAASE)
   1-OH-midazolam-glucuronide + H2O => 1-OH-midazolam + D-glucuronate  (cytosol)
   Genes: 1105233.3.1452_56.peg

3. 2-hydroxy-atorvastatin-acyl-glucuronide beta-glucuronidase (2HATVACIDGLUC_GLCAASE)
   2-hydroxy-atorvastatin-acyl-glucuronide + H2O => 2-hydroxy-atorvastatin-acid / ortho-hydroxy-atorvastatin acid + D-glucuronate + H+  (cytosol)
   Genes: 1105233.3.1452_56.peg

4. 2-hydroxy-atorvastatin-lactone-glucuronide beta-glucuronidase (2HATVLACGLUC_GLCAASE)
   2-hydroxy-atorvastatin-lactone-glucuronide + H2O => 2-hydroxy-atorvastatin-lactone / ortho-hydroxy-atorvastatin lactone + D-glucuronate  (cytosol)
   Genes: 1105233.3.1452_56.peg

5. 2-hydroxy-S-ibuprofen beta-glucuronidase (2HIBUP_S_GLCAASE)
   2-hydroxy S-ibuprofen-glucuronide + H2O => 2-hydroxy-S-ibuprofen + D-glucuronate + H+  (cytosol)
   Genes: 1105233.3.1452_56.peg

6. 2-Hydroxy Carbamazepine Glucuronide beta-glucuronidase (2OH_CBZ_GLC_GLCAASE)
   2-Hydroxy Carbamazepine Glucuronide + H2O => 2-Hydroxycarbamazepine + D-glucuronate  (cytosol)
   Genes: 1105233.3.1452_56.peg

7. 2-Hydroxymetronidazole Glucuronide beta-glucuronidase (2OH_MTZ_GLC_GLCAASE)
   2-Hydroxymetronidazole Glucuronide + H2O => 2-Hydroxymetronidazole + D-glucuronate  (cytosol)
   Genes: 1105233.3.1452_56.peg

8. 3-hydroxy S-ibuprofen beta-glucuronidase (3HIBUP_S_GLCAASE)
   3-hydroxy S-ibuprofen-glucuronide + H2O => 3-hydroxy S-ibuprofen + D-glucuronate + H+  (cytosol)
   Genes: 1105233.3.1452_56.peg

9. 3-Hydroxy Carbamazepine Glucuronide beta-glucuronidase (3OH_CBZ_GLC_GLCAASE)
   3-Hydroxy Carbamazepine Glucuronide + H2O => 3-Hydroxycarbamazepine + D-glucuronate  (cytosol)
   Genes: 1105233.3.1452_56.peg

10. 3-Hydroxydesloratadine Glucuronide beta-glucuronidase (3OH_DLOR_GLC_GLCAASE)
   3-Hydroxydesloratadine Glucuronide + H2O => 3-Hydroxydesloratadine + D-glucuronate  (cytosol)
   Genes: 1105233.3.1452_56.peg

11. 3-Hydroxy N-Desethylamiodarone Glucuronide (3-Hydroxy_MDEA_Glc) (M15) beta-glucuronidase (3OH_MDEA_GLC_GLCAASE)
   3-Hydroxy N-Desethylamiodarone Glucuronide (3-Hydroxy_MDEA_Glc) (M15) + H2O => 3-Hydroxy N-Desethylamiodarone (3-Hydroxy_MDEA) (M8) + D-glucuronate  (cytosol)
   Genes: 1105233.3.1452_56.peg

12. 3-Hydroxymorphinan O-Glucuronide beta-glucuronidase (3OH_MXN_GLC_GLCAASE)
   3-Hydroxymorphinan O-Glucuronide + H2O => 3-Hydroxymorphinan + D-glucuronate  (cytosol)
   Genes: 1105233.3.1452_56.peg

13. 4-Dehydroxytempol 1-O-Glucuronide beta-glucuronidase (4DH_TPNO_1GLC_GLCAASE)
   4-Dehydroxytempol 1-O-Glucuronide + H2O => 4-Dehydroxytempol + D-glucuronate + H+  (cytosol)
   Genes: 1105233.3.1452_56.peg

14. 4-OH-midazolam-glucuronide beta-glucuronidase (4HMDGLUC_GLCAASE)
   4-OH-midazolam-glucuronide + H2O => 4-OH-midazolam + D-glucuronate  (cytosol)
   Genes: 1105233.3.1452_56.peg

15. 4-Hydroxydiclofenac Glucuronide beta-glucuronidase (4OH_DCF_GLC_GLCAASE)
   4-Hydroxydiclofenac Glucuronide + H2O => 4-Hydroxydiclofenac + D-glucuronate + H+  (cytosol)
   Genes: 1105233.3.1452_56.peg

16. 4-Hydroxybenzyl Ketoprofen Glucuronide beta-glucuronidase (4OH_KP_GLC_GLCAASE)
   4-Hydroxybenzyl Ketoprofen Glucuronide + H2O => 4-Hydroxybenzyl Ketoprofen + D-glucuronate + H+  (cytosol)
   Genes: 1105233.3.1452_56.peg

17. 4-Hydroxy Levamisole Glucuronide beta-glucuronidase (4OH_LEVOLE_GLC_GLCAASE)
   4-Hydroxy Levamisole Glucuronide + H2O => 4-Hydroxy Levamisole (M1) + D-glucuronate  (cytosol)
   Genes: 1105233.3.1452_56.peg

18. 4-Hydroxymethamphetamine Glucuronide beta-glucuronidase (4OH_METH_GLC_GLCAASE)
   4-Hydroxymethamphetamine Glucuronide + H2O => 4-Hydroxymethamphetamine + D-glucuronate + H+  (cytosol)
   Genes: 1105233.3.1452_56.peg

19. 4-Hydroxypropranolol Glucuronide beta-glucuronidase (4OH_PROPL_GLC_GLCAASE)
   4-Hydroxypropranolol Glucuronide + H2O => 4-Hydroxypropanolol + D-glucuronate  (cytosol)
   Genes: 1105233.3.1452_56.peg

20. 4-Hydroxy Triazolam Glucuronide beta-glucuronidase (4OH_TRZ_GLC_GLCAASE)
   4-Hydroxy Triazolam Glucuronide + H2O => 4-Hydroxytriazolam + D-glucuronate  (cytosol)
   Genes: 1105233.3.1452_56.peg

21. 4-Hydroxyvoriconazole Glucuronide beta-glucuronidase (4OH_VCZ_GLC_GLCAASE)
   4-Hydroxyvoriconazole Glucuronide + H2O => 4-Hydroxyvoriconazole + D-glucuronate + H+  (cytosol)
   Genes: 1105233.3.1452_56.peg

22. 5-hydroxy-fluvastatin-glucuronide beta-glucuronidase (5OHFVSGLU_GLCAASE)
   5-hydroxy-fluvastatin-glucuronide + H2O => 5-hydroxy-fluvastatin + D-glucuronate  (cytosol)
   Genes: 1105233.3.1452_56.peg

23. 5-Hydroxy-Sulfapyridine-O-Glucuronide beta-glucuronidase (5OH_SULFP_GLC_GLCAASE)
   5-Hydroxy-Sulfapyridine-O-Glucuronide + H2O => 5-Hydroxy-Sulfapyridine + D-glucuronate + H+  (cytosol)
   Genes: 1105233.3.1452_56.peg

24. 6-beta-OH-gliclazide-glucuronide beta-glucuronidase (6BHGLZGLC_GLCAASE)
   6-beta-OH-gliclazide-glucuronide + H2O => 6-beta-OH-gliclazide + D-glucuronate  (cytosol)
   Genes: 1105233.3.1452_56.peg

25. 6-hydroxy-fluvastatin-glucuronide beta-glucuronidase (6OHFVSGLU_GLCAASE)
   6-hydroxy-fluvastatin-glucuronide + H2O => 6-hydroxy-fluvastatin + D-glucuronate  (cytosol)
   Genes: 1105233.3.1452_56.peg

26. 7-beta-OH-gliclazide beta-glucuronidase (7BHGLZ_GLCAASE)
   7-beta-OH-gliclazide-glucuronide + H2O => 7-beta-OH-gliclazide + D-glucuronate  (cytosol)
   Genes: 1105233.3.1452_56.peg

27. 7-hydroxy-Efavirenz Glucuronide beta-glucuronidase (7OH_EFV_GLC_GLCAASE)
   7-hydroxy-Efavirenz Glucuronide + H2O => 7-hydroxy-Efavirenz + D-glucuronate + H+  (cytosol)
   Genes: 1105233.3.1452_56.peg

28. 8 14-Dihydroxyefavirenz Glucuronide beta-glucuronidase (814DIOH_EFV_GLC_GLCAASE)
   8,14-Dihydroxyefavirenz Glucuronide + H2O => 8,14-Dihydroxyefavirenz + D-glucuronate + H+  (cytosol)
   Genes: 1105233.3.1452_56.peg

29. 8-hydroxy-Efavirenz Glucuronide beta-glucuronidase (8OH_EFV_GLC_GLCAASE)
   8-hydroxy-Efavirenz Glucuronide + H2O => 8-hydroxy-Efavirenz + D-glucuronate + H+  (cytosol)
   Genes: 1105233.3.1452_56.peg

30. Acetaminophen glucuronide beta-glucuronidase (ACMPGLU_GLCAASE)
   Acetaminophen glucuronide + H2O => acetaminophen/ paracetamol + D-glucuronate  (cytosol)
   Genes: 1105233.3.1452_56.peg

31. Acetaminophen Glucuronide beta-glucuronidase (ACMP_GLC_GLCAASE)
   Acetaminophen Glucuronide + H2O => acetaminophen/ paracetamol + D-glucuronate  (cytosol)
   Genes: 1105233.3.1452_56.peg

32. Acetyl 4-Aminobenzoylglycine Glucuronide beta-glucuronidase (AC_AMN_B_GLY_GLC_GLCAASE)
   Acetyl 4-Aminobenzoylglycine Glucuronide + H2O => Acetyl 4-Aminobenzoylglycine + D-glucuronate  (cytosol)
   Genes: 1105233.3.1452_56.peg

33. 4-Hydroxyalprazolam Glucuronide beta-glucuronidase (ALPZ_4OH_GLC_GLCAASE)
   4-Hydroxyalprazolam Glucuronide + H2O => 4-Hydroxyalprazolam + D-glucuronate  (cytosol)
   Genes: 1105233.3.1452_56.peg

34. Alpha-Hydroxyalprazolam Glucuronide beta-glucuronidase (ALPZ_AOH_GLC_GLCAASE)
   Alpha-Hydroxyalprazolam Glucuronide + H2O => Alpha-Hydroxyalprazolam + D-glucuronate  (cytosol)
   Genes: 1105233.3.1452_56.peg

35. Desmethylalfentanil Glucuronide (AM14 Glucuronide) beta-glucuronidase (AM14_GLC_GLCAASE)
   Desmethylalfentanil Glucuronide (AM14 Glucuronide) + H2O => Desmethylalfentanil (AM14) + D-glucuronate + H+  (cytosol)
   Genes: 1105233.3.1452_56.peg

36. AM1c-glucuronide (cyclosporine) beta-glucuronidase (AM1CGLC_GLCAASE)
   AM1c-glucuronide (cyclosporine) + H2O => AM1c (cyclosporine) + D-glucuronate  (cytosol)
   Genes: 1105233.3.1452_56.peg

37. N-(4-Hydroxyphenyl)Propanamide Glucuronide (AM5 Glucuronide) beta-glucuronidase (AM5_GLC_GLCAASE)
   N-(4-Hydroxyphenyl)Propanamide Glucuronide (AM5 Glucuronide) + H2O => N-(4-Hydroxyphenyl)Propanamide (AM5) + D-glucuronate + H+  (cytosol)
   Genes: 1105233.3.1452_56.peg

38. Desmethylnoralfentanil Glucuronide (AM6 Glucuronide) beta-glucuronidase (AM6_GLC_GLCAASE)
   Desmethylnoralfentanil Glucuronide (AM6 Glucuronide) + H2O => Desmethylnoralfentanil (AM6) + D-glucuronate + H+  (cytosol)
   Genes: 1105233.3.1452_56.peg

39. Carboxylamiodarone Glucuronide (M19) beta-glucuronidase (AMIO_C_GLC_GLCAASE)
   Carboxylamiodarone Glucuronide (M19) + H2O => Carboxylamiodarone (M12) + D-glucuronate + H+  (cytosol)
   Genes: 1105233.3.1452_56.peg

40. Amiodarone Glucuronide (M16) beta-glucuronidase (AMIO_GLC_GLCAASE)
   Amiodarone Glucuronide (M16) + H2O => Amiodarone + D-glucuronate + H+  (cytosol)
   Genes: 1105233.3.1452_56.peg

41. Amantadine M6 Glucuronide beta-glucuronidase (AMNTD_M6_GLC_GLCAASE)
   Amantadine M6 Glucuronide + H2O => Oxidation Product Of M3 M6 + D-glucuronate  (cytosol)
   Genes: 1105233.3.1452_56.peg

42. 4-Aminobenzoylglycine Glucuronide beta-glucuronidase (AMN_B_GLY_GLC_GLCAASE)
   4-Aminobenzoylglycine Glucuronide + H2O => 4-Aminobenzoylglycine + D-glucuronate  (cytosol)
   Genes: 1105233.3.1452_56.peg

43. atorvastatin-acyl-glucuronide / G2 beta-glucuronidase (ATVACYLGLUC_GLCAASE)
   atorvastatin-acyl-glucuronide / G2 => atorvastatin-lactone + D-glucuronate  (cytosol)
   Genes: 1105233.3.1452_56.peg

44. atorvastatin-ether-glucuronide -G1 beta-glucuronidase (ATVETHGLUC_GLCAASE)
   atorvastatin-ether-glucuronide -G1 + 2 H2O => atorvastatin-acid + 2 D-glucuronate  (cytosol)
   Genes: 1105233.3.1452_56.peg

45. atorvastatin-lactone-ether-glucuronide / G3 beta-glucuronidase (ATVLACGLUC_GLCAASE)
   atorvastatin-lactone-ether-glucuronide / G3 + H2O => atorvastatin-lactone + D-glucuronate  (cytosol)
   Genes: 1105233.3.1452_56.peg

46. Bis-(P-Hydroxy-Phenyl)-Pyridyl-2-Methane Glucuronide beta-glucuronidase (BHPM_GLC_GLCAASE)
   Bis-(P-Hydroxy-Phenyl)-Pyridyl-2-Methane Glucuronide + H2O => (Bis-(P-Hydroxyphenyl)-Pyridyl-2-Methane + D-glucuronate + H+  (cytosol)
   Genes: 1105233.3.1452_56.peg

47. BILR M10 beta-glucuronidase (BILR_M10_GLCAASE)
   BILR M10 + H2O => BILR 355 + D-glucuronate + H+  (cytosol)
   Genes: 1105233.3.1452_56.peg

48. BILR M12 beta-glucuronidase (BILR_M12_GLCAASE)
   BILR M12 + H2O => BILR M7 + D-glucuronate + H+  (cytosol)
   Genes: 1105233.3.1452_56.peg

49. BILR M15 beta-glucuronidase (BILR_M15_GLCAASE)
   BILR M15 + H2O => BILR M14 + D-glucuronate + H+  (cytosol)
   Genes: 1105233.3.1452_56.peg

50. BILR M16 beta-glucuronidase (BILR_M16_GLCAASE)
   BILR M16 + H2O => BILR 355 + D-glucuronate + H+  (cytosol)
   Genes: 1105233.3.1452_56.peg

51. Bosentan Glucuronide beta-glucuronidase (BSN_GLC_GLCAASE)
   Bosentan Glucuronide + H2O => Bosentan + D-glucuronate + H+  (cytosol)
   Genes: 1105233.3.1452_56.peg

52. Benzoic Acid Glucuronide beta-glucuronidase (BZ_GLC_GLCAASE)
   Benzoic Acid Glucuronide + H2O => benzoate + D-glucuronate + H+  (cytosol)
   Genes: 1105233.3.1452_56.peg

53. S-carboxy ibuprofen beta-glucuronidase (CARIBUP_S_GLCAASE)
   S-carboxy ibuprofen glucuronide + H2O => S-carboxy ibuprofen + D-glucuronate + H+  (cytosol)
   Genes: 1105233.3.1452_56.peg

54. Carbamazepine Glucuronide beta-glucuronidase (CBZ_GLC_GLCAASE)
   Carbamazepine Glucuronide + H2O => Carbamazepine + D-glucuronate  (cytosol)
   Genes: 1105233.3.1452_56.peg

55. CD6168 Glucuronide beta-glucuronidase (CD6168_GLC_GLCAASE)
   CD6168 Glucuronide + H2O => CD6168 + D-glucuronate + 2 H+  (cytosol)
   Genes: 1105233.3.1452_56.peg

56. Chloramphenicol 3-Glucuronide beta-glucuronidase (CHLPHNCL_GLC_GLCAASE)
   Chloramphenicol 3-Glucuronide + H2O => Chloramphenicol + D-glucuronate  (cytosol)
   Genes: 1105233.3.1452_56.peg

57. Chloramphenicol Microbiota nitroreduction (CAP_NR)
   Chloramphenicol + H+ + NADPH <=> H2O + NADP+ + Nitrosochloramphenicol  (cytosol)
   Genes: 1105233.3.2020.peg

58. Carboxycelecoxib Glucuronide beta-glucuronidase (CLCXB_C_GLC_GLCAASE)
   Carboxycelecoxib Glucuronide + H2O => Carboxycelecoxib + D-glucuronate + H+  (cytosol)
   Genes: 1105233.3.1452_56.peg

59. Celecoxib Glucuronide beta-glucuronidase (CLCXB_GLC_GLCAASE)
   Celecoxib Glucuronide + H2O => Celecoxib + D-glucuronate  (cytosol)
   Genes: 1105233.3.1452_56.peg

60. Clopidogrel Acyl-Beta-D-Glucuronide beta-glucuronidase (CLOBI_GLC_GLCAASE)
   Clopidogrel Acyl-Beta-D-Glucuronide + H2O => Clopidogrel Carboxylic Acid + D-glucuronate  (cytosol)
   Genes: 1105233.3.1452_56.peg

61. cerivastatin-M1-glucuronide beta-glucuronidase (CVM1GLUC_GLCAASE)
   cerivastatin-M1-glucuronide + H2O => cerivastatin-M1 + D-glucuronate  (cytosol)
   Genes: 1105233.3.1452_56.peg

62. cerivastatin-M23-glucuronide beta-glucuronidase (CVM23GLUC_GLCAASE)
   cerivastatin-M23-glucuronide + H2O => cerivastatin-M23 + D-glucuronate  (cytosol)
   Genes: 1105233.3.1452_56.peg

63. Clonazepam Microbiota nitroreduction (CZP_NR)
   Clonazepam + 3 H+ + 3 NADPH <=> 7-Aminoclonazepam + 2 H2O + 3 NADP+  (cytosol)
   Genes: 1105233.3.2020.peg

64. Deaminated Amiodarone Glucuronide (M14) beta-glucuronidase (DAA_GLC_GLCAASE)
   Deaminated Amiodarone Glucuronide (M14) + H2O => Deaminated Amiodarone (M5) + D-glucuronate  (cytosol)
   Genes: 1105233.3.1452_56.peg

65. Diclofenac Acyl Glucuronide beta-glucuronidase (DCF_GLC_GLCAASE)
   Diclofenac Acyl Glucuronide + H2O => Diclofenac + D-glucuronate + H+  (cytosol)
   Genes: 1105233.3.1452_56.peg

66. Di-N-Desethylamiodarone Glucuronide Conjugate (DDEA_Glc) beta-glucuronidase (DDEA_GLC_GLCAASE)
   Di-N-Desethylamiodarone Glucuronide Conjugate (DDEA_Glc) + H2O => Di-N-Desethylamiodarone (DDEA) + D-glucuronate  (cytosol)
   Genes: 1105233.3.1452_56.peg

67. Desmethylastemozole Glucuronide beta-glucuronidase (DES_ASTZL_GLC_GLCAASE)
   Desmethylastemozole Glucuronide + H2O => Desmethylastemizole + D-glucuronate  (cytosol)
   Genes: 1105233.3.1452_56.peg

68. Cytidine Deaminase (Gemcitabine) (DFDCYTDD)
   Gemcitabine + H2O + H+ => 2,2-Difluorodeoxyuridine + Ammonium  (cytosol)
   Genes: 1105233.3.1677.peg

69. Digoxin 16-Glucuronide beta-glucuronidase (DIGOXIN_GLC_GLCAASE)
   Digoxin 16-Glucuronide + H2O => Digoxin + D-glucuronate + H+  (cytosol)
   Genes: 1105233.3.1452_56.peg

70. Deleobuvir Glucuronide beta-glucuronidase (DLB_GLC_GLCAASE)
   Deleobuvir Glucuronide + H2O => Deleobuvir + D-glucuronate + 2 H+  (cytosol)
   Genes: 1105233.3.1452_56.peg

71. Donepezil Metabolite M11 beta-glucuronidase (DNPZ_M11_GLCAASE)
   Donepezil Metabolite M11 + H2O => 6-O-Desmethyldonepezil + D-glucuronate  (cytosol)
   Genes: 1105233.3.1452_56.peg

72. Donepezil Metabolite M12 beta-glucuronidase (DNPZ_M12_GLCAASE)
   Donepezil Metabolite M12 + H2O => 5-O-Desmethyl Donepezil + D-glucuronate  (cytosol)
   Genes: 1105233.3.1452_56.peg

73. Donepezil Metabolite M13 beta-glucuronidase (DNPZ_M13_GLCAASE)
   Donepezil Metabolite M13 + H2O => Donepezil Metabolite M9 + D-glucuronate  (cytosol)
   Genes: 1105233.3.1452_56.peg

74. Donepezil Metabolite M14 beta-glucuronidase (DNPZ_M14_GLCAASE)
   Donepezil Metabolite M14 + H2O => Donepezil Metabolite M9 + D-glucuronate  (cytosol)
   Genes: 1105233.3.1452_56.peg

75. Etravarine Dihydroxylated Glucuronide beta-glucuronidase (DOH_ETR_GLC_GLCAASE)
   Etravarine Dihydroxylated Glucuronide + H2O => Etravarine Dihydroxylated (M4, M5, M6) + D-glucuronate + H+  (cytosol)
   Genes: 1105233.3.1452_56.peg

76. Dihydroxyvoriconazole Glucuronide beta-glucuronidase (DOH_VCZ_GLC_GLCAASE)
   Dihydroxyvoriconazole Glucuronide + H2O => Dihydroxyvoriconazole + D-glucuronate + H+  (cytosol)
   Genes: 1105233.3.1452_56.peg

77. Dextrorphan O-Glucuronide beta-glucuronidase (DXO_GLC_GLCAASE)
   Dextrorphan O-Glucuronide + H2O => Dextrorphan + D-glucuronate + H+  (cytosol)
   Genes: 1105233.3.1452_56.peg

78. Efavirenz Glucuronide beta-glucuronidase (EFV_GLC_GLCAASE)
   Efavirenz Glucuronide + H2O => Efavirenz + D-glucuronate + H+  (cytosol)
   Genes: 1105233.3.1452_56.peg

79. Eltrombopag Glucuronide (M2) beta-glucuronidase (ELTR_GLC_GLCAASE)
   Eltrombopag Glucuronide (M2) + H2O => Eltrombopag + D-glucuronate + H+  (cytosol)
   Genes: 1105233.3.1452_56.peg

80. Eltrombopag M4 (Glucuronide Conjugate) beta-glucuronidase (ELTR_M4_GLCAASE)
   Eltrombopag M4 (Glucuronide Conjugate) + H2O => D-glucuronate + H+ + Sb_Y (Intermediate Of M4)  (cytosol)
   Genes: 1105233.3.1452_56.peg

81. Estradiol-17-glucuronide beta-glucuronidase (ESTRADIOLGLC_GLCAASE)
   17beta-estradiol 3-glucosiduronic acid + H2O => Estradiol c + D-glucuronate + H+  (cytosol)
   Genes: 1105233.3.1452_56.peg

82. Estriol-16-glucuronide beta-glucuronidase (ESTRIOLGLC_GLCAASE)
   16-Glucuronide-estriol + H2O => Estriol c + D-glucuronate + H+  (cytosol)
   Genes: 1105233.3.1452_56.peg

83. Estrone-3-glucuronide beta-glucuronidase (ESTRONEGLC_GLCAASE)
   estrone 3-glucosiduronic acid + H2O => Estrone cytosol + D-glucuronate + H+  (cytosol)
   Genes: 1105233.3.1452_56.peg

84. Ezetimibe Glucuronide beta-glucuronidase (EZTMB_GLC_GLCAASE)
   Ezetimibe Glucuronide + H2O => Ezetimibe + D-glucuronate  (cytosol)
   Genes: 1105233.3.1452_56.peg

85. fluvstatin-glucuronide beta-glucuronidase (FVSGLUC_GLCAASE)
   fluvstatin-glucuronide + H2O => fluvastatin + D-glucuronate  (cytosol)
   Genes: 1105233.3.1452_56.peg

86. des-isopropyl-dihydro-fluvastatin-tetranor-glucuronide beta-glucuronidase (FVSTETGLU_GLCAASE)
   des-isopropyl-dihydro-fluvastatin-tetranor-glucuronide + H2O => des-isopropyl-dihydro-fluvastatin-tetranor + D-glucuronate  (cytosol)
   Genes: 1105233.3.1452_56.peg

87. Galantamine Glucuronide beta-glucuronidase (GLTMN_GLC_GLCAASE)
   Galantamine Glucuronide + H2O => D-glucuronate + Galantamine  (cytosol)
   Genes: 1105233.3.1452_56.peg

88. Gemfibrozil 1-O-Beta-Glucuronide beta-glucuronidase (GMFL_GLC_GLCAASE)
   Gemfibrozil 1-O-Beta-Glucuronide + H2O => D-glucuronate + Gemfibrozil + H+  (cytosol)
   Genes: 1105233.3.1452_56.peg

89. M3 Glucuronide beta-glucuronidase (GMFL_MIII_GLC_GLCAASE)
   M3 Glucuronide + H2O => D-glucuronate + Gemfibrozil M3 (Benzoic Acid Metabolite) + H+  (cytosol)
   Genes: 1105233.3.1452_56.peg

90. M2 Glucuronide beta-glucuronidase (GMFL_MII_GLC_GLCAASE)
   M2 Glucuronide + H2O => D-glucuronate + Gemfibrozil M2 (Benzyl Alcohol Metabolite) + H+  (cytosol)
   Genes: 1105233.3.1452_56.peg

91. M1 Glucuronide beta-glucuronidase (GMFL_MI_GLC_GLCAASE)
   M1 Glucuronide + H2O => D-glucuronate + Gemfibrozil M1 (4-Ring Hydroxylated Metabolite) + H+  (cytosol)
   Genes: 1105233.3.1452_56.peg

92. glucuronide-thiomethyl-acetaminophen conjugate beta-glucuronidase (GTACMP_GLCAASE)
   glucuronide-thiomethyl-acetaminophen conjugate + H2O => D-glucuronate + thiomethyl-conjugate-acetaminophen  (cytosol)
   Genes: 1105233.3.1452_56.peg

93. Hesperetin 3 7-Diglucuronide beta-glucuronidase (HST_37_DIGLC_GLCAASE)
   H2O + Hesperetin 3,7-Diglucuronide => D-glucuronate + Hesperetin 7-O-Glucuronide (Aglycone Of Hesperidin)  (cytosol)
   Genes: 1105233.3.1452_56.peg

94. Hesperetin 7-O-Glucuronide (Aglycone Of Hesperidin) beta-glucuronidase (HST_7_GLC_GLCAASE)
   H2O + Hesperetin 7-O-Glucuronide (Aglycone Of Hesperidin) => D-glucuronate + Hesperetin  (cytosol)
   Genes: 1105233.3.1452_56.peg

95. Hesperetin 3 7-Diglucuronide beta-glucuronidase (HST_37_DIGLC_GLCAASE2)
   H2O + Hesperetin 3,7-Diglucuronide => D-glucuronate + Hesperetin 3-O-Glucuronide (Aglycone Of Hesperidin)  (cytosol)
   Genes: 1105233.3.1452_56.peg

96. Hesperetin 3-O-Glucuronide (Aglycone Of Hesperidin) beta-glucuronidase (HST_3_GLC_GLCAASE)
   H2O + Hesperetin 3-O-Glucuronide (Aglycone Of Hesperidin) => D-glucuronate + Hesperetin  (cytosol)
   Genes: 1105233.3.1452_56.peg

97. Hesperetin 3-O-Glucuronide 7-Sulfate beta-glucuronidase (HST_3GLC_7S_GLCAASE)
   H2O + Hesperetin 3-O-Glucuronide 7-Sulfate => D-glucuronate + H+ + Hesperetin 7-O-Sulfate  (cytosol)
   Genes: 1105233.3.1452_56.peg

98. Hesperetin 7-O-Glucuronide 3-Sulfate beta-glucuronidase (HST_7GLC_3S_GLCAASE)
   H2O + Hesperetin 7-O-Glucuronide 3-Sulfate => D-glucuronate + H+ + Hesperetin 3-O-Sulfate  (cytosol)
   Genes: 1105233.3.1452_56.peg

99. ibuprofen acyl glucuronide beta-glucuronidase (IBUPGLUC_GLCAASE)
   H2O + ibuprofen acyl glucuronide => D-glucuronate + H+ + ibuprofen-S  (cytosol)
   Genes: 1105233.3.1452_56.peg

100. Indomethacin Glucuronide beta-glucuronidase (IMN_GLC_GLCAASE)
   H2O + Indomethacin Glucuronide => D-glucuronate + H+ + Indomethacin  (cytosol)
   Genes: 1105233.3.1452_56.peg

101. Indanyl Glucuronide M1 beta-glucuronidase (INV_M1_GLCAASE)
   H2O + Indanyl Glucuronide M1 => D-glucuronate + H+ + Indinavir  (cytosol)
   Genes: 1105233.3.1452_56.peg

102. Isosorbide 5-Mononitrate 2-Beta-D-Glucuronide beta-glucuronidase (ISOSORBIDE_5MN_GLC_GLCAASE)
   H2O + Isosorbide 5-Mononitrate 2-Beta-D-Glucuronide => D-glucuronate + Isosorbide 5-Mononitrate  (cytosol)
   Genes: 1105233.3.1452_56.peg

103. Ketoprofen Glucuronide beta-glucuronidase (KPROFEN_GLC_GLCAASE)
   H2O + Ketoprofen Glucuronide => D-glucuronate + H+ + Ketoprofen (2-(3-Benzoylphenyl)Propionic Acid)  (cytosol)
   Genes: 1105233.3.1452_56.peg

104. Losartan-N1-glucuronide beta-glucuronidase (LSTN1GLUC_GLCAASE)
   H2O + Losartan-N1-glucuronide => D-glucuronate + H+ + Losartan  (cytosol)
   Genes: 1105233.3.1452_56.peg

105. Losartan-M4 (glucuronide derivative) beta-glucuronidase (LSTNM4_GLCAASE)
   H2O + Losartan-M4 (glucuronide derivative) => D-glucuronate + H+ + Losartan-E3174/ losartan-M6  (cytosol)
   Genes: 1105233.3.1452_56.peg

106. Losartan-N2-glucuronide / Losartan-M7 beta-glucuronidase (LSTNM7_GLCAASE)
   H2O + Losartan-N2-glucuronide / Losartan-M7 => D-glucuronate + H+ + Losartan  (cytosol)
   Genes: 1105233.3.1452_56.peg

107. Midazolam-glucuronide beta-glucuronidase (MDZGLC_GLCAASE)
   H2O + Midazolam-Glucuronide => D-glucuronate + H+ + Midazolam  (cytosol)
   Genes: 1105233.3.1452_56.peg

108. Midazolam Glucuronide beta-glucuronidase (MDZ_GLC_GLCAASE)
   H2O + Midazolam Glucuronide => D-glucuronate + Midazolam  (cytosol)
   Genes: 1105233.3.1452_56.peg

109. Misonidazole Glucuronide beta-glucuronidase (MISO_GLC_GLCAASE)
   H2O + Misonidazole Glucuronide => D-glucuronate + Misonidazole  (cytosol)
   Genes: 1105233.3.1452_56.peg

110. Morphine 3-Glucuronide beta-glucuronidase (MRPHN_3GLC_GLCAASE)
   H2O + Morphine 3-Glucuronide => D-glucuronate + H+ + Morphine  (cytosol)
   Genes: 1105233.3.1452_56.peg

111. Morphine 6-Glucuronide beta-glucuronidase (MRPHN_6GLC_GLCAASE)
   H2O + Morphine 6-Glucuronide => D-glucuronate + H+ + Morphine  (cytosol)
   Genes: 1105233.3.1452_56.peg

112. Metronidazole Beta-D-Glucuronide beta-glucuronidase (MTZ_GLC_GLCAASE)
   H2O + Metronidazole Beta-D-Glucuronide => D-glucuronate + Metronidazole  (cytosol)
   Genes: 1105233.3.1452_56.peg

113. Nisoldipine (M5) Glucuronide beta-glucuronidase (NSLDP_M5_GLC_GLCAASE)
   H2O + Nisoldipine (M5) Glucuronide => D-glucuronate + H+ + Nisoldipine (M5)  (cytosol)
   Genes: 1105233.3.1452_56.peg

114. Norverapamil Glucuronide beta-glucuronidase (NVERP_GLC_GLCAASE)
   H2O + H+ + Norverapamil Glucuronide => D-glucuronate + Norverapamil  (cytosol)
   Genes: 1105233.3.1452_56.peg

115. Nitrazepam Microbiota nitroreduction (NZP_NR)
   3 H+ + 3 NADPH + Nitrazepam, Benzalin, Neozepam <=> 7-Amino Nitrozepam + 2 H2O + 3 NADP+  (cytosol)
   Genes: 1105233.3.2020.peg

116. N-Hydroxylated Phenacetin Glucuronide beta-glucuronidase (N_OH_PHTN_GLC_GLCAASE)
   N-Hydroxylated Phenacetin Glucuronide + H2O => N-Hydroxylated Phenacetin + D-glucuronate  (cytosol)
   Genes: 1105233.3.1452_56.peg

117. O-Desmethylepigalantamine Glucuronide beta-glucuronidase (ODSM_EGLTMN_GLC_GLCAASE)
   H2O + O-Desmethylepigalantamine Glucuronide => D-glucuronate + O-Desmethylepigalantamine  (cytosol)
   Genes: 1105233.3.1452_56.peg

118. O-Desmethylgalantamine Glucuronide beta-glucuronidase (ODSM_GLTMN_GLC_GLCAASE)
   H2O + O-Desmethylgalantamine Glucuronide => D-glucuronate + O-Desmethylgalantamine  (cytosol)
   Genes: 1105233.3.1452_56.peg

119. Etravarine Monohydroxylated Glucuronide (M7) beta-glucuronidase (OH_ETR_GLC_GLCAASE)
   H2O + Etravarine Monohydroxylated Glucuronide (M7) => D-glucuronate + H+ + Etravarine Monohydroxylated (M1, M2, M3)  (cytosol)
   Genes: 1105233.3.1452_56.peg

120. Phenobarbital O-Glucuronide beta-glucuronidase (OH_PBL_GLC_GLCAASE)
   H2O + Phenobarbital O-Glucuronide => D-glucuronate + P-Hydroxyphenobarbital  (cytosol)
   Genes: 1105233.3.1452_56.peg

121. 3-(3-Hydroxyphenyl)Propionate Glucuronide beta-glucuronidase (PHPPA_GLC_GLCAASE)
   H2O + 3-(3-Hydroxyphenyl)Propionate Glucuronide => D-glucuronate + p-hydroxyphenylpropionic acid  (cytosol)
   Genes: 1105233.3.1452_56.peg

122. Phenacetin Glucuronide beta-glucuronidase (PHTN_GLC_GLCAASE)
   H2O + Phenacetin Glucuronide => N-Hydroxylated Phenacetin + D-glucuronate  (cytosol)
   Genes: 1105233.3.1452_56.peg

123. Probenecid Acyl Beta-D-Glucuronide beta-glucuronidase (PROB_GLC_GLCAASE)
   H2O + Probenecid Acyl Beta-D-Glucuronide => D-glucuronate + H+ + Probenecid  (cytosol)
   Genes: 1105233.3.1452_56.peg

124. Prontosil Glucuronide beta-glucuronidase (PRONT_GLC_GLCAASE)
   H2O + Prontosil Glucuronide => D-glucuronate + Prontosil  (cytosol)
   Genes: 1105233.3.1452_56.peg

125. Propranolol Glucuronide beta-glucuronidase (PROPL_GLC_GLCAASE)
   H2O + Propranolol Glucuronide => D-glucuronate + Propranolol  (cytosol)
   Genes: 1105233.3.1452_56.peg

126. Paroxetine Mii Glucuronide beta-glucuronidase (PRX_MII_GLC_GLCAASE)
   H2O + Paroxetine Mii Glucuronide => D-glucuronate + H+ + Paroxetine Mii  (cytosol)
   Genes: 1105233.3.1452_56.peg

127. Paroxetine Mi Glucuronide beta-glucuronidase (PRX_MI_GLC_GLCAASE)
   H2O + Paroxetine Mi Glucuronide => D-glucuronate + H+ + Paroxetine Mi  (cytosol)
   Genes: 1105233.3.1452_56.peg

128. pitavastatin-glucuronide beta-glucuronidase (PTVSTGLUC_GLCAASE)
   2 H2O + pitavastatin-glucuronide => 2 D-glucuronate + 2 H+ + pitavastatin  (cytosol)
   Genes: 1105233.3.1452_56.peg

129. pravastatin glucuronide beta-glucuronidase (PVSGLUC_GLCAASE)
   H2O + pravastatin glucuronide => D-glucuronate + pravastatin  (cytosol)
   Genes: 1105233.3.1452_56.peg

130. Lactam N-Glucuronide Of R406 beta-glucuronidase (R406_GLC_GLCAASE)
   H2O + Lactam N-Glucuronide Of R406 => D-glucuronate + H+ + R406  (cytosol)
   Genes: 1105233.3.1452_56.peg

131. Glucuronide R529 beta-glucuronidase (R529_GLC_GLCAASE)
   H2O + Glucuronide R529 => D-glucuronate + H+ + R529  (cytosol)
   Genes: 1105233.3.1452_56.peg

132. Regorafenib-glucuronide beta-glucuronidase (REGFNB_GLC_GLCAASE)
   H2O + regorafenib-N-ß-glucuronide => D-glucuronate + H+ + Regorafenib  (cytosol)
   Genes: 1105233.3.1452_56.peg

133. Repaglinide Acyl-Beta-D-Glucuronide beta-glucuronidase (REP_GLC_GLCAASE)
   H2O + Repaglinide Acyl-Beta-D-Glucuronide => D-glucuronate + H+ + Repaglinide  (cytosol)
   Genes: 1105233.3.1452_56.peg

134. SKF 104557 Carbamyl Glucuronide beta-glucuronidase (RPN_104557_CB_GLC_GLCAASE)
   H2O + SKF 104557 Carbamyl Glucuronide => CO2 + D-glucuronate + H+ + SKF 104557 (N-Despropyl Ropinirole)  (cytosol)
   Genes: 1105233.3.1452_56.peg

135. SKF 96990 Glucuronide beta-glucuronidase (RPN_96990_GLC_GLCAASE)
   H2O + SKF 96990 Glucuronide => D-glucuronate + SKF 96990  (cytosol)
   Genes: 1105233.3.1452_56.peg

136. SKF 89124 Glucuronide beta-glucuronidase (RPN_OH_GLC_GLCAASE)
   H2O + SKF 89124 Glucuronide => D-glucuronate + Hydroxy Ropinirole  (cytosol)
   Genes: 1105233.3.1452_56.peg

137. rosuvastatin-glucuronide beta-glucuronidase (RSVGLUC_GLCAASE)
   2 H2O + rosuvastatin-glucuronide => 2 D-glucuronate + 2 H+ + rosuvastatin  (cytosol)
   Genes: 1105233.3.1452_56.peg

138. R-6-Hydroxywarfarin Glucuronate beta-glucuronidase (R_6OH_WARF_GLC_GLCAASE)
   R-6-Hydroxywarfarin Glucuronate + H2O => R-6-Hydroxywarfarin + D-glucuronate + 2 H+  (cytosol)
   Genes: 1105233.3.1452_56.peg

139. R-7-Hydroxy Warfarin Glucuronate beta-glucuronidase (R_7OH_WARF_GLC_GLCAASE)
   R-7-Hydroxy Warfarin Glucuronate + H2O => R-7-Hydroxywarfarin + D-glucuronate + 2 H+  (cytosol)
   Genes: 1105233.3.1452_56.peg

140. R-8-Hydroxywarfarin Glucuronate beta-glucuronidase (R_8OH_WARF_GLC_GLCAASE)
   R-8-Hydroxywarfarin Glucuronate + H2O => R-8-Hydroxywarfarin + D-glucuronate + 2 H+  (cytosol)
   Genes: 1105233.3.1452_56.peg

141. SCH 488128 beta-glucuronidase (SCH_488128_GLCAASE)
   H2O + SCH 488128 => Ezetimibe + D-glucuronate  (cytosol)
   Genes: 1105233.3.1452_56.peg

142. SCH 57871 Glucuronide beta-glucuronidase (SCH_57871_GLC_GLCAASE)
   H2O + SCH 57871 Glucuronide => D-glucuronate + SCH 57871  (cytosol)
   Genes: 1105233.3.1452_56.peg

143. Nw 1689 Acyl Glucuronide beta-glucuronidase (SFND_1689_GLC_GLCAASE)
   H2O + Nw 1689 Acyl Glucuronide => D-glucuronate + H+ + Nw 1689 (N-Dealkylated Safinamide)  (cytosol)
   Genes: 1105233.3.1452_56.peg

144. Sulfathiazole Glucuronide beta-glucuronidase (SFTZ_GLC_GLCAASE)
   H2O + Sulfathiazole Glucuronide => D-glucuronate + Sulfathiazole  (cytosol)
   Genes: 1105233.3.1452_56.peg

145. simvastatin-acyl-glucuronide beta-glucuronidase (SIMVGLUC_GLCAASE)
   H2O + simvastatin-acyl-glucuronide => D-glucuronate + H+ + simvastatin dihydroxy acid form  (cytosol)
   Genes: 1105233.3.1452_56.peg

146. 2-Sulfamoylacetylphenol Glucuronide beta-glucuronidase (SMAP_GLC_GLCAASE)
   H2O + 2-Sulfamoylacetylphenol Glucuronide => D-glucuronate + H+ + 2-Sulfamoylacetylphenol  (cytosol)
   Genes: 1105233.3.1452_56.peg

147. SN38 glucuronide beta-glucuronidase (SN38G_GLCAASE)
   H2O + SN38 glucuronide => D-glucuronate + H+ + SN-38  (cytosol)
   Genes: 1105233.3.1452_56.peg

148. Sulfinpyrazone Glucuronide beta-glucuronidase (SPZ_GLC_GLCAASE)
   H2O + Sulfinpyrazone Glucuronide => D-glucuronate + Sulfinpyrazone  (cytosol)
   Genes: 1105233.3.1452_56.peg

149. Sulfinpyrazone Sulfone Glucuronide beta-glucuronidase (SPZ_SFN_GLC_GLCAASE)
   H2O + Sulfinpyrazone Sulfone Glucuronide => D-glucuronate + Sulfinpyrazone Sulfone  (cytosol)
   Genes: 1105233.3.1452_56.peg

150. Sitagliptin M3 (Ether Glucuronide Conjugate Of A Hydroxylated Derivative) beta-glucuronidase (STG_M3_GLCAASE)
   H2O + Sitagliptin M3 (Ether Glucuronide Conjugate Of A Hydroxylated Derivative) => D-glucuronate + Sitagliptin  (cytosol)
   Genes: 1105233.3.1452_56.peg

151. Sitagliptin M4 (N-Carbomyl Glucuronide Conjugate) beta-glucuronidase (STG_M4_GLCAASE)
   H2O + H+ + Sitagliptin M4 (N-Carbomyl Glucuronide Conjugate) => CO2 + D-glucuronate + Sitagliptin  (cytosol)
   Genes: 1105233.3.1452_56.peg

152. S-4-Hydroxywarfarin Glucuronate beta-glucuronidase (S_4OH_WARF_GLC_GLCAASE)
   S-4-Hydroxywarfarin Glucuronate + H2O => S-4-Hydroxywarfarin + D-glucuronate + 2 H+  (cytosol)
   Genes: 1105233.3.1452_56.peg

153. S-6-Hydroxywarfarin Glucuronate beta-glucuronidase (S_6OH_WARF_GLC_GLCAASE)
   S-6-Hydroxywarfarin Glucuronate + H2O => S-6-Hydroxywarfarin + D-glucuronate + 2 H+  (cytosol)
   Genes: 1105233.3.1452_56.peg

154. N-(2-Methyl-3-Chlorophenyl)-Anthranilic Acid beta-glucuronidase (TAT_GLCAASE)
   H2O + N-(2-Methyl-3-Chlorophenyl)-Anthranilic Acid => D-glucuronate + H+ + Tolfenamic Acid  (cytosol)
   Genes: 1105233.3.1452_56.peg

155. Troglitazone Glucuronide beta-glucuronidase (TGZ_GLC_GLCAASE)
   H2O + Troglitazone Glucuronide => D-glucuronate + Troglitazone  (cytosol)
   Genes: 1105233.3.1452_56.peg

156. N-(2-Hydroxymethyl-3-Chlorophenyl)-Anthranilic Acid beta-glucuronidase (TLF_A_M1_GLCAASE)
   H2O + N-(2-Hydroxymethyl-3-Chlorophenyl)-Anthranilic Acid => D-glucuronate + H+ + Tolfenamic Acid 2  (cytosol)
   Genes: 1105233.3.1452_56.peg

157. N-(2-Hydroxymethyl-3-Chloro-4-Hydroxyphenyl)-Anthranilic Acid beta-glucuronidase (TLF_A_M2_GLCAASE)
   H2O + N-(2-Hydroxymethyl-3-Chloro-4-Hydroxyphenyl)-Anthranilic Acid => D-glucuronate + H+ + Tolfenamic Acid 2A  (cytosol)
   Genes: 1105233.3.1452_56.peg

158. N-(2-Formyl-3-Chlorophenyl) Anthranilic Acid beta-glucuronidase (TLF_A_M3_GLCAASE)
   H2O + N-(2-Formyl-3-Chlorophenyl) Anthranilic Acid => D-glucuronate + H+ + Tolfenamic Acid 3  (cytosol)
   Genes: 1105233.3.1452_56.peg

159. Tolfenamic Acid M4A beta-glucuronidase (TLF_A_M4A_GLCAASE)
   H2O + Tolfenamic Acid M4A => D-glucuronate + H+ + Tolfenamic Acid 1A  (cytosol)
   Genes: 1105233.3.1452_56.peg

160. N-(2-Methyl-3- Chloro-4-Hydroxyphenyl)-Anthranilic Acid beta-glucuronidase (TLF_A_M4_GLCAASE)
   H2O + N-(2-Methyl-3- Chloro-4-Hydroxyphenyl)-Anthranilic Acid => D-glucuronate + H+ + Tolfenamic Acid 1A  (cytosol)
   Genes: 1105233.3.1452_56.peg

161. Tolfenamic Acid M5A beta-glucuronidase (TLF_A_M5A_GLCAASE)
   H2O + Tolfenamic Acid M5A => D-glucuronate + Tolfenamic Acid 1B  (cytosol)
   Genes: 1105233.3.1452_56.peg

162. Tolfenamic Acid M5B beta-glucuronidase (TLF_A_M5B_GLCAASE)
   H2O + Tolfenamic Acid M5B => D-glucuronate + N-(2-Methyl-3-Chloro-5-Hydroxyphenyl)-Anthranilic Acid  (cytosol)
   Genes: 1105233.3.1452_56.peg

163. N-(2-Methyl-3-Chloro-5-Hydroxyphenyl)-Anthranilic Acid beta-glucuronidase (TLF_A_M5_GLCAASE)
   H2O + N-(2-Methyl-3-Chloro-5-Hydroxyphenyl)-Anthranilic Acid => D-glucuronate + H+ + Tolfenamic Acid 1B  (cytosol)
   Genes: 1105233.3.1452_56.peg

164. N-(2-Carboxy-3-Chlorophenyl)-Anthranilic Acid beta-glucuronidase (TLF_A_M6_GLCAASE)
   H2O + N-(2-Carboxy-3-Chlorophenyl)-Anthranilic Acid => D-glucuronate + H+ + Tolfenamic Acid 4  (cytosol)
   Genes: 1105233.3.1452_56.peg

165. N-(2-Methyl-3-Chloro-4-Metoxyphenyl)-Anthranilic Acid beta-glucuronidase (TLF_A_M9_GLCAASE)
   H2O + N-(2-Methyl-3-Chloro-4-Metoxyphenyl)-Anthranilic Acid => D-glucuronate + H+ + Tolfenamic Acid 1X  (cytosol)
   Genes: 1105233.3.1452_56.peg

166. Telmisartan Glucuronide beta-glucuronidase (TLMS_GLC_GLCAASE)
   H2O + Telmisartan Glucuronide => D-glucuronate + H+ + Telmisartan  (cytosol)
   Genes: 1105233.3.1452_56.peg

167. Tolcapone N-Acetyl Amino Glucuronide beta-glucuronidase (TOLCP_AC_GLC_GLCAASE)
   H2O + Tolcapone N-Acetyl Amino Glucuronide => D-glucuronate + Tolcapone N-Acetyl Amino Metabolite  (cytosol)
   Genes: 1105233.3.1452_56.peg

168. Tolcapone Amine Glucuronide beta-glucuronidase (TOLCP_AM_GLC_GLCAASE)
   H2O + Tolcapone Amine Glucuronide => D-glucuronate + Tolcapone Amine Derivative  (cytosol)
   Genes: 1105233.3.1452_56.peg

169. Tolcapone 3-Beta-D-Glucuronide beta-glucuronidase (TOLCP_GLC_GLCAASE)
   H2O + Tolcapone 3-Beta-D-Glucuronide => D-glucuronate + Tolcapone  (cytosol)
   Genes: 1105233.3.1452_56.peg

170. Tempol 1-O-Glucuronide And 4-O-Glucoside beta-glucuronidase (TPNO_1GLC_4G_GLCAASE)
   H2O + Tempol 1-O-Glucuronide And 4-O-Glucoside => D-glucuronate + H+ + Tempol 4-O-Glucoside  (cytosol)
   Genes: 1105233.3.1452_56.peg

171. Tempol 4-O-Glucuronide beta-glucuronidase (TPNO_4GLC_GLCAASE)
   H2O + Tempol 4-O-Glucuronide => D-glucuronate + H+ + Tempol Hydroxylamine  (cytosol)
   Genes: 1105233.3.1452_56.peg

172. thiomethyl-sulphoxide-acetaminophen-glucuronide beta-glucuronidase (TSACMGLUC_GLCAASE)
   H2O + thiomethyl-sulphoxide-acetaminophen-glucuronide => D-glucuronate + thiomethyl-sulphoxide-conjugate-acetaminophen  (cytosol)
   Genes: 1105233.3.1452_56.peg

173. Eltrombopag M3 (Glucuronide Conjugate) beta-glucuronidase (ELTR_M3_GLCAASE)
   2 S-Adenosyl-L-homocysteine + Eltrombopag M3 (Glucuronide Conjugate) + 4 H+ + 2 NADH => 2 S-Adenosyl-L-methionine + D-glucuronate + 2 NAD+ + Sb-611855 (Intermediate Of M3)  (cytosol)
   Genes: 1105233.3.1452_56.peg

174. glucuronide-conjugate of 3-methoxy-acetaminophen beta-glucuronidase (GLC3MEACP_GLCAASE)
   S-Adenosyl-L-methionine + glucuronide-conjugate of 3-methoxy-acetaminophen + H2O => 3-methoxy-acetaminophen + S-Adenosyl-L-homocysteine + D-glucuronate + H+  (cytosol)
   Genes: 1105233.3.1452_56.peg

Genes: 1105233.3.1452_56.peg, 1105233.3.2020.peg, 1105233.3.1677.peg